Pathway: Glycolysis / Gluconeogenesis - Geobacillus sp. 12AMOR1
KEGG pathway gea00010
Organism: Geobacillus sp. 12AMOR1 (Prokaryotes > Bacteria > Bacilli > Geobacillus)
Projected from a reference pathway through KEGG orthologs, so not all of it need apply to this organism.
Class: Metabolism > Carbohydrate metabolism

Glycolysis is the process of converting glucose into pyruvate and generating small amounts of ATP (energy) and NADH (reducing power). It is a central pathway that produces important precursor metabolites: six-carbon compounds of glucose-6P and fructose-6P and three-carbon compounds of glycerone-P, glyceraldehyde-3P, glycerate-3P, phosphoenolpyruvate, and pyruvate. Acetyl-CoA, another important precursor metabolite, is produced by oxidative decarboxylation of pyruvate. When the enzyme genes of this pathway are examined in completely sequenced genomes, the reaction steps of three-carbon compounds from glycerone-P to pyruvate form a conserved core module, which is found in almost all organisms and which sometimes contains operon structures in bacterial genomes. Gluconeogenesis is a synthesis pathway of glucose from noncarbohydrate precursors. It is essentially a reversal of glycolysis with minor variations of alternative paths.

Glycolysis (Embden-Meyerhof pathway), glucose => pyruvate (module M00001, complete in this genome):
(1) alpha-D-Glucose => alpha-D-Glucose 6-phosphate. ATP + alpha-D-Glucose <=> ADP + alpha-D-Glucose 6-phosphate (R01786, EC 2.7.1.2). Catalysed by glucokinase: glcK (GARCT_02423).
(2) alpha-D-Glucose 6-phosphate <=> D-Fructose 6-phosphate (R13199, EC 5.3.1.9). Catalysed by glucose-6-phosphate isomerase: pgiB_1 (GARCT_00690), pgi (GARCT_02956).
(3) D-Fructose 6-phosphate => D-Fructose 1,6-bisphosphate. ATP + D-Fructose 6-phosphate <=> ADP + D-Fructose 1,6-bisphosphate (R00756, EC 2.7.1.11). Catalysed by 6-phosphofructokinase 1: pfkA (GARCT_02795).
(4) D-Fructose 1,6-bisphosphate <=> Glycerone phosphate + D-Glyceraldehyde 3-phosphate (R01068, EC 4.1.2.13). Catalysed by fructose-bisphosphate aldolase, class II: fbaA (GARCT_03370).
(5) Glycerone phosphate <=> D-Glyceraldehyde 3-phosphate. D-Glyceraldehyde 3-phosphate <=> Glycerone phosphate (R01015, EC 5.3.1.1). Catalysed by triosephosphate isomerase (TIM): tpiA (GARCT_03084).
(6) D-Glyceraldehyde 3-phosphate <=> 3-Phospho-D-glyceroyl phosphate. D-Glyceraldehyde 3-phosphate + Orthophosphate + NAD+ <=> 3-Phospho-D-glyceroyl phosphate + NADH + H+ (R01061, EC 1.2.1.12, 1.2.1.59). Catalysed by glyceraldehyde 3-phosphate dehydrogenase (phosphorylating): gap (GARCT_03086); glyceraldehyde-3-phosphate dehydrogenase (NAD(P)+) (phosphorylating): gapB (GARCT_02782). Alternatively: D-Glyceraldehyde 3-phosphate + Orthophosphate + NADP+ <=> 3-Phospho-D-glyceroyl phosphate + NADPH + H+ (R01063, EC 1.2.1.59). Catalysed by glyceraldehyde-3-phosphate dehydrogenase (NAD(P)+) (phosphorylating): gapB.
(7) 3-Phospho-D-glyceroyl phosphate <=> 3-Phospho-D-glycerate. ATP + 3-Phospho-D-glycerate <=> ADP + 3-Phospho-D-glyceroyl phosphate (R01512, EC 2.7.2.3). Catalysed by phosphoglycerate kinase: pgk (GARCT_03085).
(8) 3-Phospho-D-glycerate <=> 2-Phospho-D-glycerate. 2-Phospho-D-glycerate <=> 3-Phospho-D-glycerate (R01518, EC 5.4.2.12). Catalysed by 2,3-bisphosphoglycerate-independent phosphoglycerate mutase: gpmI (GARCT_03083).
(9) 2-Phospho-D-glycerate <=> Phosphoenolpyruvate. 2-Phospho-D-glycerate <=> Phosphoenolpyruvate + H2O (R00658, EC 4.2.1.11). Catalysed by enolase 1/2/3: eno (GARCT_03082).
(10) Phosphoenolpyruvate => Pyruvate. ATP + Pyruvate <=> ADP + Phosphoenolpyruvate (R00200, EC 2.7.1.40). Catalysed by pyruvate kinase: pyk (GARCT_02794).

Gluconeogenesis, oxaloacetate => fructose-6P (module M00003, complete in this genome):
(1) Oxaloacetate => Phosphoenolpyruvate. ATP + Oxaloacetate <=> ADP + Phosphoenolpyruvate + CO2 (R00341, EC 4.1.1.49). Catalysed by phosphoenolpyruvate carboxykinase (ATP): pckA (GARCT_02878).
(2) Phosphoenolpyruvate <=> 2-Phospho-D-glycerate. Reaction R00658 (eno), as in step 9 of module M00001.
(3) 2-Phospho-D-glycerate <=> 3-Phospho-D-glycerate. Reaction R01518 (gpmI), as in step 8 of module M00001.
(4) 3-Phospho-D-glycerate <=> 3-Phospho-D-glyceroyl phosphate. Reaction R01512 (pgk), as in step 7 of module M00001.
(5) 3-Phospho-D-glyceroyl phosphate <=> D-Glyceraldehyde 3-phosphate. Reaction R01061 (gap, gapB), as in step 6 of module M00001. Alternatively: Reaction R01063 (gapB), as in step 6 of module M00001.
(6) D-Glyceraldehyde 3-phosphate <=> Glycerone phosphate. Reaction R01015 (tpiA), as in step 5 of module M00001.
(7) Glycerone phosphate + D-Glyceraldehyde 3-phosphate <=> D-Fructose 1,6-bisphosphate. Reaction R01068 (fbaA), as in step 4 of module M00001.
(8) D-Fructose 1,6-bisphosphate => D-Fructose 6-phosphate. D-Fructose 1,6-bisphosphate + H2O <=> D-Fructose 6-phosphate + Orthophosphate (R00762, EC 3.1.3.11). Catalysed by fructose-1,6-bisphosphatase II: glpX (GARCT_03367).

Pyruvate oxidation, pyruvate => acetyl-CoA (module M00307, complete in this genome):
(1) Pyruvate + Thiamin diphosphate => 2-(alpha-Hydroxyethyl)thiamine diphosphate. Pyruvate + Thiamin diphosphate <=> 2-(alpha-Hydroxyethyl)thiamine diphosphate + CO2 (R00014, EC 1.2.4.1). Catalysed by pyruvate dehydrogenase E1 component subunit alpha: pdhA_1 (GARCT_01077), pdhA_2 (GARCT_03253); pyruvate dehydrogenase E1 component subunit beta: pdhB_1 (GARCT_01078), pdhB_2 (GARCT_03252).
(2) 2-(alpha-Hydroxyethyl)thiamine diphosphate + Enzyme N6-(lipoyl)lysine <=> [Dihydrolipoyllysine-residue acetyltransferase] S-acetyldihydrolipoyllysine + Thiamin diphosphate (R03270, EC 1.2.4.1). Catalysed by pyruvate dehydrogenase E1 component subunit alpha: pdhA_1, pdhA_2; pyruvate dehydrogenase E1 component subunit beta: pdhB_1, pdhB_2.
(3) [Dihydrolipoyllysine-residue acetyltransferase] S-acetyldihydrolipoyllysine <=> Acetyl-CoA + Enzyme N6-(dihydrolipoyl)lysine. Acetyl-CoA + Enzyme N6-(dihydrolipoyl)lysine <=> CoA + [Dihydrolipoyllysine-residue acetyltransferase] S-acetyldihydrolipoyllysine (R02569, EC 2.3.1.12). Catalysed by pyruvate dehydrogenase E2 component (dihydrolipoyllysine-residue acetyltransferase): pdhC_1 (GARCT_01079), pdhC_3 (GARCT_03254).
* Alternative to steps 1-3: Pyruvate => Acetyl-CoA. Pyruvate + CoA + NAD+ <=> Acetyl-CoA + CO2 + NADH + H+ (R00209, EC 1.2.1.104). Catalysed by pyruvate dehydrogenase E1 component subunit alpha: pdhA_1, pdhA_2; pyruvate dehydrogenase E1 component subunit beta: pdhB_1, pdhB_2; dihydrolipoyl dehydrogenase: pdhD (GARCT_01080), lpd (GARCT_02358); pyruvate dehydrogenase E2 component (dihydrolipoyllysine-residue acetyltransferase): pdhC_1, pdhC_3. Alternatively: 2 Reduced ferredoxin + Acetyl-CoA + CO2 + 2 H+ <=> 2 Oxidized ferredoxin + Pyruvate + CoA (R01196, EC 1.2.7.11). Catalysed by 2-oxoglutarate/2-oxoacid ferredoxin oxidoreductase subunit alpha: korA (GARCT_01309); 2-oxoglutarate/2-oxoacid ferredoxin oxidoreductase subunit beta: korB (GARCT_01310).
(4) Enzyme N6-(dihydrolipoyl)lysine <=> Enzyme N6-(lipoyl)lysine. Enzyme N6-(dihydrolipoyl)lysine + NAD+ <=> Enzyme N6-(lipoyl)lysine + NADH + H+ (R07618, EC 1.8.1.4). Catalysed by dihydrolipoyl dehydrogenase: pdhD, lpd.

Further reactions:
* beta-D-Glucose => beta-D-Glucose 6-phosphate. ATP + beta-D-Glucose <=> ADP + beta-D-Glucose 6-phosphate (R01600, EC 2.7.1.2). Catalysed by glucokinase: glcK.
* alpha-D-Glucose 6-phosphate <=> beta-D-Glucose 6-phosphate (R02739, EC 5.3.1.9). Catalysed by glucose-6-phosphate isomerase: pgiB_1, pgi.
* alpha-D-Glucose 6-phosphate <=> beta-D-Fructose 6-phosphate (R02740, EC 5.3.1.9). Catalysed by glucose-6-phosphate isomerase: pgiB_1, pgi.
* Acetate => Acetyl-CoA. ATP + Acetate + CoA <=> AMP + Diphosphate + Acetyl-CoA (R00235, EC 6.2.1.1). Catalysed by acetyl-CoA synthetase: acsA_3 (GARCT_02836).
* Acetaldehyde <=> Acetate. Acetaldehyde + NADP+ + H2O <=> Acetate + NADPH + H+ (R00711, EC 1.2.1.-). Catalysed by aldehyde dehydrogenase: acoD (GARCT_03238).
* (S)-Lactate <=> Pyruvate. (S)-Lactate + NAD+ <=> Pyruvate + NADH + H+ (R00703, EC 1.1.1.27). Catalysed by L-lactate dehydrogenase: ldh_1 (GARCT_00521).
* Ethanol <=> Acetaldehyde. Ethanol + NAD+ <=> Acetaldehyde + NADH + H+ (R00754, EC 1.1.1.1). Catalysed by S-(hydroxymethyl)glutathione dehydrogenase / alcohol dehydrogenase: fdhA (GARCT_00951); alcohol dehydrogenase, propanol-preferring: GARCT_00705.
* D-Glucose 1-phosphate <=> alpha-D-Glucose 6-phosphate (R00959, EC 5.4.2.2). Catalysed by phosphoglucomutase: pgcA (GARCT_00571); phosphomannomutase / phosphoglucomutase: algC (GARCT_00410).
* D-Glucose => alpha-D-Glucose 6-phosphate. Protein N(pi)-phospho-L-histidine + D-Glucose <=> Protein histidine + alpha-D-Glucose 6-phosphate (R02738, EC 2.7.1.199). Catalysed by sugar PTS system EIIA component: crr (GARCT_03423); glucose PTS system EIICBA or EIICB component: ptsG_1 (GARCT_01005).
* Salicin => Salicin 6-phosphate. Protein N(pi)-phospho-L-histidine + Salicin <=> Protein histidine + Salicin 6-phosphate (R04394, EC 2.7.1.-). Catalysed by sugar PTS system EIIA component: crr.
* Salicin 6-phosphate => beta-D-Glucose 6-phosphate. Salicin 6-phosphate + H2O <=> Salicyl alcohol + beta-D-Glucose 6-phosphate (R05134, EC 3.2.1.86). Catalysed by 6-phospho-beta-glucosidase: bglH (GARCT_02324).
* Arbutin => Arbutin 6-phosphate. Protein N(pi)-phospho-L-histidine + Arbutin <=> Protein histidine + Arbutin 6-phosphate (R05132, EC 2.7.1.-). Catalysed by sugar PTS system EIIA component: crr.
* Arbutin 6-phosphate => beta-D-Glucose 6-phosphate. Arbutin 6-phosphate + H2O <=> Hydroquinone + beta-D-Glucose 6-phosphate (R05133, EC 3.2.1.86). Catalysed by 6-phospho-beta-glucosidase: bglH.

Modules complete in this genome:
* Glycolysis, core module involving three-carbon compounds (M00002)
* Gluconeogenesis, oxaloacetate => fructose-6P (M00003)
* Glycolysis (Embden-Meyerhof pathway), glucose => pyruvate (M00001)
* Pyruvate oxidation, pyruvate => acetyl-CoA (M00307)
